Retinol metabolism in Staphylococcus aureus (strain JKD6008)
Subsystem of Path2Models BMID000000142426, a genome-scale metabolic model of Staphylococcus aureus (strain JKD6008). It holds 2 reactions and 1 gene.
The model assigns no subsystems; reactions are grouped by the KEGG pathway of their KEGG reaction, so a group may be only a fragment of its pathway. Arrows are two-way because the pipeline did not curate directions.

1. retinol:NAD+ oxidoreductase (MNXR4592_i), EC 1.1.1.1, 1.1.1.105
   H(+) + NADH(2-) + retinal <=> all-trans-retinol + NAD(+)  (intracellular)
   Genes: SAA6008_00623

2. retinol: NADP+ oxidoreductase (MNXR4593_i), EC 1.1.1.-, 1.1.1.105, 1.1.1.300
   H(+) + retinal + NADPH <=> all-trans-retinol + NADP(+)  (intracellular)
   Genes: SAA6008_00623